De Novo Triacylglycerol Biosynthesis TG(18:2(9Z,12Z)/18:2(9Z,12Z)/20:4(8Z,11Z,14Z,17Z)) (SMP0090661, PW091681)

Organism: Rattus norvegicus
Category: Metabolic

Description:
A triglyceride (TG, triacylglycerol, TAG, or triacylglyceride) is an ester derived from glycerol and three fatty acids. Triglycerides are the main constituents of body fat in humans and other animals, as well as vegetable fat. They are also present in the blood to enable the bidirectional transference of adipose fat and blood glucose from the liver, and are a major component of human skin oils (Wikipedia). De novo biosynthesis of triglycerides is also known as the phosphatidic acid pathway, and it is mainly associated with the liver and adipose tissue. All membrane-localized enzymes are coloured dark green in the image. First, dihydroxyacetone phosphate (or glycerone phosphate) from glycolysis is used by the cytosolic enzyme glycerol-3-phosphate dehydrogenase [NAD(+)] to synthesize sn-glycerol 3-phosphate. Second, the mitochondrial outer membrane enzyme glycerol-3-phosphate acyltransferase esterifies an acyl-group to the sn-1 position of sn-glycerol 3-phosphate to form 1-acyl-sn-glycerol 3-phosphate (lysophosphatidic acid or LPA). The next three steps are localized to the endoplasmic reticulum membrane. The enzyme 1-acyl-sn-glycerol-3-phosphate acyltransferase converts LPA into phosphatidic acid (1,2-diacyl-sn-glycerol 3-phosphate) by esterifying an acyl-group to the sn-2 position of the glycerol backbone. Next, magnesium-dependent phosphatidate phosphatase catalyzes the conversion of phosphatidic acid into diacylglycerol. Last, the enzyme diacylglycerol O-acyltransferase synthesizes triacylglycerol from diacylglycerol and a fatty acyl-CoA.

Reactions and transport:
1. NADH + Dihydroxyacetone phosphate + Hydrogen Ion => NAD + Glycerol 3-phosphate; catalyst: Glycerol-3-phosphate dehydrogenase [NAD(+)], cytoplasmic (Gpd1l)
2. Linoleoyl-CoA + Glycerol 3-phosphate => Coenzyme A + LPA(18:2(9Z,12Z)/0:0); catalyst: Glycerol-3-phosphate acyltransferase 2, mitochondrial (Gpat2)
3. Transport: LPA(18:2(9Z,12Z)/0:0) [Mitochondrial Outer Membrane] => LPA(18:2(9Z,12Z)/0:0) [Endoplasmic Reticulum Membrane]
4. Linoleoyl-CoA + LPA(18:2(9Z,12Z)/0:0) => Coenzyme A + PA(18:2(9Z,12Z)/18:2(9Z,12Z)); catalyst: 1-acylglycerol-3-phosphate O-acyltransferase 1
5. Water + PA(18:2(9Z,12Z)/18:2(9Z,12Z)) => DG(18:2(9Z,12Z)/18:2(9Z,12Z)/0:0) + Phosphate; catalyst: Lipin 2
6. DG(18:2(9Z,12Z)/18:2(9Z,12Z)/0:0) + Eicosatetraenoyl-CoA => Coenzyme A + TG(18:2(9Z,12Z)/18:2(9Z,12Z)/20:4(8Z,11Z,14Z,17Z)); catalyst: Diacylglycerol O-acyltransferase (Dgat1)

Linked pathways:
Glycolysis via Dihydroxyacetone phosphate

Proteins:
Glycerol-3-phosphate dehydrogenase [NAD(+)] (Gpd1l, D3ZAP9); Glycerol-3-phosphate acyltransferase 2, mitochondrial (Gpat2, D3ZI76); 1-acylglycerol-3-phosphate O-acyltransferase 1; Lipin 2; Diacylglycerol O-acyltransferase 1 (Dgat1, Q9ERM3)

Metabolites:
Coenzyme A; DG(18:2(9Z,12Z)/18:2(9Z,12Z)/0:0); Dihydroxyacetone phosphate; Eicosatetraenoyl-CoA; Glycerol 3-phosphate; Hydrogen Ion; LPA(18:2(9Z,12Z)/0:0); Linoleoyl-CoA; NAD; NADH; PA(18:2(9Z,12Z)/18:2(9Z,12Z)); Phosphate; TG(18:2(9Z,12Z)/18:2(9Z,12Z)/20:4(8Z,11Z,14Z,17Z)); Water